A KEGG organism pathway
Organism: Janthinobacterium sp. Marseille (Prokaryotes > Bacteria > Betaproteobacteria > Janthinobacterium)
The steps and any description are KEGG's general ones. This genome's genes are matched to them by orthology.
Only part of this genome's gene assignments is listed here.

Reaction sequence 1:
(1) D-Ribulose 5-phosphate <=> D-Arabinose 5-phosphate. D-Arabinose 5-phosphate <=> D-Ribulose 5-phosphate (R01530, EC 5.3.1.13). Catalysed by arabinose-5-phosphate isomerase: kpsF (mma_3347).
(2) D-Arabinose 5-phosphate => 3-Deoxy-D-manno-octulosonate 8-phosphate. 3-Deoxy-D-manno-octulosonate 8-phosphate + Orthophosphate <=> Phosphoenolpyruvate + D-Arabinose 5-phosphate + H2O (R03254, EC 2.5.1.55). Catalysed by 2-dehydro-3-deoxyphosphooctonate aldolase (KDO 8-P synthase): kdsA (mma_0532).
(3) 3-Deoxy-D-manno-octulosonate 8-phosphate => 3-Deoxy-D-manno-octulosonate. 3-Deoxy-D-manno-octulosonate 8-phosphate + H2O <=> 3-Deoxy-D-manno-octulosonate + Orthophosphate (R03350, EC 3.1.3.45). Catalysed by 3-deoxy-D-manno-octulosonate 8-phosphate phosphatase (KDO 8-P phosphatase): mma_3348.
(4) 3-Deoxy-D-manno-octulosonate => CMP-3-deoxy-D-manno-octulosonate. CTP + 3-Deoxy-D-manno-octulosonate <=> Diphosphate + CMP-3-deoxy-D-manno-octulosonate (R03351, EC 2.7.7.38). Catalysed by 3-deoxy-manno-octulosonate cytidylyltransferase (CMP-KDO synthetase): kdsB (mma_2577).

Reaction sequence 2:
(1) D-Glucose 1-phosphate => dTDP-glucose. dTTP + D-Glucose 1-phosphate <=> Diphosphate + dTDP-glucose (R02328, EC 2.7.7.24). Catalysed by glucose-1-phosphate thymidylyltransferase: rfbA (mma_2252).
(2) dTDP-glucose => dTDP-4-oxo-6-deoxy-D-glucose. dTDP-glucose <=> dTDP-4-oxo-6-deoxy-D-glucose + H2O (R06513, EC 4.2.1.46). Catalysed by dTDP-glucose 4,6-dehydratase: rfbB (mma_2253).
(3) dTDP-4-oxo-6-deoxy-D-glucose <=> dTDP-4-dehydro-beta-L-rhamnose (R06514, EC 5.1.3.13). Catalysed by dTDP-4-dehydrorhamnose 3,5-epimerase: rfbC (mma_2251).
(4) dTDP-4-dehydro-beta-L-rhamnose => dTDP-L-rhamnose. dTDP-L-rhamnose + NADP+ <=> dTDP-4-dehydro-beta-L-rhamnose + NADPH + H+ (R02777, EC 1.1.1.133). Catalysed by dTDP-4-dehydrorhamnose reductase: rfbD1 (mma_2250), rfbD2 (mma_2259).

Reaction sequence 3:
(1) UDP-N-acetyl-alpha-D-glucosamine => UDP-2-acetamido-4-dehydro-2,6-dideoxyglucose. UDP-N-acetyl-alpha-D-glucosamine <=> UDP-2-acetamido-4-dehydro-2,6-dideoxyglucose + H2O (R10266, EC 4.2.1.135). Catalysed by UDP-N-acetylglucosamine 4,6-dehydratase: mma_2254.
(2) UDP-2-acetamido-4-dehydro-2,6-dideoxyglucose => UDP-2-acetamido-2,6-dideoxy-alpha-D-glucose. UDP-2-acetamido-4-dehydro-2,6-dideoxyglucose + NADPH + H+ <=> UDP-2-acetamido-2,6-dideoxy-alpha-D-glucose + NADP+ (R12556, EC 1.1.1.426). Catalysed by UDP-N-acetyl-alpha-D-quinovosamine dehydrogenase: wcaG (mma_2256). Alternatively: UDP-2-acetamido-4-dehydro-2,6-dideoxyglucose + NADH + H+ <=> UDP-2-acetamido-2,6-dideoxy-alpha-D-glucose + NAD+ (R12760, EC 1.1.1.426). Catalysed by UDP-N-acetyl-alpha-D-quinovosamine dehydrogenase: wcaG.

Reaction sequence 4:
(1) UDP-N-acetyl-alpha-D-glucosamine <=> UDP-N-acetyl-D-mannosamine (R00420, EC 5.1.3.14). Catalysed by UDP-N-acetylglucosamine 2-epimerase (non-hydrolysing): wecB2 (mma_2283), wecB3 (mma_2625).
(2) UDP-N-acetyl-D-mannosamine => UDP-N-acetyl-D-mannosaminouronate. UDP-N-acetyl-D-mannosamine + 2 NAD+ + H2O <=> UDP-N-acetyl-D-mannosaminouronate + 2 NADH + 2 H+ (R03317, EC 1.1.1.336). Catalysed by UDP-N-acetyl-D-mannosaminuronic acid dehydrogenase: wecC (mma_2282).

Reaction sequence 5 (genes listed for only part of it):
(1) UDP-N-acetyl-alpha-D-glucosamine => UDP-2-acetamido-2,6-dideoxy-beta-L-arabino-hexos-4-ulose. UDP-N-acetyl-alpha-D-glucosamine <=> UDP-2-acetamido-2,6-dideoxy-beta-L-arabino-hexos-4-ulose + H2O (R09697, EC 4.2.1.115). Catalysed by UDP-N-acetylglucosamine 4,6-dehydratase: mma_2258.
(2) UDP-2-acetamido-2,6-dideoxy-beta-L-arabino-hexos-4-ulose => UDP-2-acetamido-2,6-dideoxy-beta-L-lyxo-4-hexulose. Reaction R12553.
(3) UDP-2-acetamido-2,6-dideoxy-beta-L-lyxo-4-hexulose => UDP-2-acetamido-2,6-dideoxy-beta-L-talose. Reaction R12552.
(4) UDP-2-acetamido-2,6-dideoxy-beta-L-talose <=> UDP-N-acetyl-beta-L-fucosamine (R10676, EC 5.1.3.28). Catalysed by UDP-N-acetyl-L-fucosamine synthase: wecB1 (mma_2257).

Reaction sequence 6 (genes listed for only part of it):
(1) Sedoheptulose 7-phosphate <=> D-glycero-alpha-D-manno-Heptose 7-phosphate (R09769, EC 5.3.1.28). Catalysed by D-sedoheptulose 7-phosphate isomerase: gmhA (mma_0205).
(2) D-glycero-alpha-D-manno-Heptose 7-phosphate => D-glycero-alpha-D-manno-Heptose 1,7-bisphosphate. Reaction R09770.
(3) D-glycero-alpha-D-manno-Heptose 1,7-bisphosphate => D-glycero-alpha-D-manno-Heptose 1-phosphate. D-glycero-alpha-D-manno-Heptose 1,7-bisphosphate + H2O <=> D-glycero-alpha-D-manno-Heptose 1-phosphate + Orthophosphate (R09771, EC 3.1.3.83). Catalysed by D-glycero-D-manno-heptose 1,7-bisphosphate phosphatase: mma_0424.
(4) D-glycero-alpha-D-manno-Heptose 1-phosphate => GDP-D-glycero-alpha-D-manno-heptose. Reaction R09772.

Further reactions:
- Sedoheptulose 7-phosphate <=> D-glycero-beta-D-manno-Heptose 7-phosphate (R05645, EC 5.3.1.28). Catalysed by D-sedoheptulose 7-phosphate isomerase: gmhA.
- D-glycero-beta-D-manno-Heptose 1,7-bisphosphate => D-glycero-beta-D-manno-Heptose 1-phosphate. D-glycero-beta-D-manno-Heptose 1,7-bisphosphate + H2O <=> D-glycero-beta-D-manno-Heptose 1-phosphate + Orthophosphate (R05647, EC 3.1.3.82). Catalysed by D-glycero-D-manno-heptose 1,7-bisphosphate phosphatase: mma_0424.
- CDP-4-dehydro-6-deoxy-D-glucose => CDP-4-dehydro-3,6-dideoxy-D-glucose. CDP-4-dehydro-3,6-dideoxy-D-glucose + NAD+ + H2O <=> CDP-4-dehydro-6-deoxy-D-glucose + NADH + H+ (R03391, EC 1.17.1.1). Catalysed by CDP-4-dehydro-6-deoxyglucose reductase, E3: ascD (mma_0684).
- CDP-4-dehydro-6-deoxy-D-glucose => CDP-4-dehydro-3,6-dideoxy-D-glucose. CDP-4-dehydro-3,6-dideoxy-D-glucose + NADP+ + H2O <=> CDP-4-dehydro-6-deoxy-D-glucose + NADPH + H+ (R03392, EC 1.17.1.1). Catalysed by CDP-4-dehydro-6-deoxyglucose reductase, E3: ascD.
- UDP-2-acetamido-3-amino-2,3-dideoxy-alpha-D-glucuronate => UDP-2,3-diacetamido-2,3-dideoxy-alpha-D-glucuronate. Acetyl-CoA + UDP-2-acetamido-3-amino-2,3-dideoxy-alpha-D-glucuronate <=> CoA + UDP-2,3-diacetamido-2,3-dideoxy-alpha-D-glucuronate (R10100, EC 2.3.1.201). Catalysed by UDP-2-acetamido-3-amino-2,3-dideoxy-glucuronate N-acetyltransferase: mma_2279.
- D-Mannose 1-phosphate <=> GDP-mannose. GTP + D-Mannose 1-phosphate <=> Diphosphate + GDP-mannose (R00885, EC 2.7.7.13). Catalysed by mannose-1-phosphate guanylyltransferase / mannose-6-phosphate isomerase: xanB (mma_0646).
- D-Glucose 1-phosphate <=> UDP-glucose. UTP + D-Glucose 1-phosphate <=> Diphosphate + UDP-glucose (R00289, EC 2.7.7.9). Catalysed by UTP--glucose-1-phosphate uridylyltransferase: galU (mma_2064); UTP---glucose-1-phosphate uridylyltransferase: mpg (mma_0645).
- N-Acetyl-alpha-D-glucosamine 1-phosphate => UDP-N-acetyl-alpha-D-glucosamine. UTP + N-Acetyl-alpha-D-glucosamine 1-phosphate <=> Diphosphate + UDP-N-acetyl-alpha-D-glucosamine (R00416, EC 2.7.7.23). Catalysed by bifunctional UDP-N-acetylglucosamine pyrophosphorylase / glucosamine-1-phosphate N-acetyltransferase: glmU (mma_3441).

The pathway described above: O-Antigen nucleotide sugar biosynthesis - Janthinobacterium sp. Marseille
KEGG pathway mms00541
Class: Metabolism > Glycan biosynthesis and metabolism

Modules complete in this genome:
- CMP-KDO biosynthesis, ribulose-5P => CMP-KDO (M00063)
- dTDP-L-Rha biosynthesis, Glc-1P => dTDP-L-Rha (M00793)
- UDP-QuiNAc biosynthesis, UDP-GlcNAc => UDP-QuiNAc (M01009)
- UDP-ManNAcA biosynthesis, UDP-GlcNAc => UDP-ManNAcA (M01014)
